Pathway: Metabolic pathways - Stenotrophomonas oahuensis (part 6 of 7)
KEGG pathway sou01100
Organism: Stenotrophomonas oahuensis (Prokaryotes > Bacteria > other Gammaproteobacteria > Stenotrophomonas)
The steps and any description are KEGG's general ones. This genome's genes are matched to them by orthology.

[Further reactions]
* AMP <=> Adenosine. ATP + Adenosine <=> ADP + AMP (R00185, EC 2.7.1.20). Catalysed by adenosine kinase: PDM29_04120.
* Adenosine <=> Adenine. Adenosine + Orthophosphate <=> Adenine + alpha-D-Ribose 1-phosphate (R01561, EC 2.4.2.1). Catalysed by purine-nucleoside/S-methyl-5'-thioadenosine phosphorylase / adenosine deaminase: pgeF.
* AMP <=> Adenine. AMP + Diphosphate <=> Adenine + 5-Phospho-alpha-D-ribose 1-diphosphate (R00190, EC 2.4.2.7). Catalysed by adenine phosphoribosyltransferase: PDM29_15475.
* ATP <=> AMP. ATP + H2O <=> AMP + Diphosphate (R00087, EC 3.6.1.9). Catalysed by nucleoside triphosphate diphosphatase: mazG.
* dATP <=> dADP. dATP + Pyruvate <=> dADP + Phosphoenolpyruvate (R01138, EC 2.7.1.40). Catalysed by pyruvate kinase: pyk.
* dADP <=> dAMP. ATP + dAMP <=> ADP + dADP (R01547, EC 2.7.4.3). Catalysed by adenylate kinase: PDM29_03355.
* dAMP <=> Deoxyadenosine. dAMP + H2O <=> Deoxyadenosine + Orthophosphate (R02088, EC 3.1.3.5). Catalysed by 5'-nucleotidase: PDM29_20130; 5'/3'-nucleotidase: surE.
* Methanesulfonic acid <=> Sulfite. Methanesulfonic acid + Reduced FMN + Oxygen <=> FMN + Sulfite + H2O + Formaldehyde (R10206, EC 1.14.14.34, 1.14.14.5). Catalysed by FMN reductase: msuE (PDM29_17755).
* L-Methionine <=> L-Methionine S-oxide. L-Methionine + Thioredoxin disulfide + H2O <=> L-Methionine S-oxide + Thioredoxin (R02025, EC 1.8.4.14). Catalysed by L-methionine (R)-S-oxide reductase: PDM29_10110.
* Cob(I)yrinate a,c diamide <=> Adenosyl cobyrinate a,c diamide. Cob(I)yrinate a,c diamide + ATP <=> Adenosyl cobyrinate a,c diamide + Triphosphate (R05220, EC 2.5.1.17). Catalysed by cob(I)alamin adenosyltransferase: PDM29_11135.
* 1-(5'-Phosphoribosyl)-5-amino-4-imidazolecarboxamide <=> 5-Amino-4-imidazolecarboxyamide. 1-(5'-Phosphoribosyl)-5-amino-4-imidazolecarboxamide + Diphosphate <=> 5-Amino-4-imidazolecarboxyamide + 5-Phospho-alpha-D-ribose 1-diphosphate (R04378, EC 2.4.2.7). Catalysed by adenine phosphoribosyltransferase: PDM29_15475.
* IMP <=> Hypoxanthine. IMP + Diphosphate <=> Hypoxanthine + 5-Phospho-alpha-D-ribose 1-diphosphate (R01132, EC 2.4.2.8). Catalysed by hypoxanthine phosphoribosyltransferase: PDM29_01705.
* Dimethylallyl diphosphate <=> tRNA containing 6-isopentenyladenosine. Dimethylallyl diphosphate + tRNA adenine <=> Diphosphate + tRNA containing 6-isopentenyladenosine (R01122, EC 2.5.1.75). Catalysed by tRNA dimethylallyltransferase: miaA (PDM29_14835).
* 3-Methyl-2-oxobutanoic acid <=> L-Valine. L-Valine + Pyruvate <=> 3-Methyl-2-oxobutanoic acid + L-Alanine (R01215, EC 2.6.1.66). Catalysed by alanine-synthesizing transaminase: PDM29_03665.
* 3-Methyl-2-oxobutanoic acid <=> L-Valine. L-Valine + H2O + NAD+ <=> 3-Methyl-2-oxobutanoic acid + Ammonia + NADH + H+ (R01434, EC 1.4.1.9). Catalysed by leucine dehydrogenase: PDM29_01630.
* 3-Methyl-2-oxobutanoic acid <=> [Dihydrolipoyllysine-residue (2-methylpropanoyl)transferase] S-(2-methylpropanoyl)dihydrolipoyllysine. 3-Methyl-2-oxobutanoic acid + Enzyme N6-(lipoyl)lysine <=> [Dihydrolipoyllysine-residue (2-methylpropanoyl)transferase] S-(2-methylpropanoyl)dihydrolipoyllysine + CO2 (R01701, EC 1.2.4.4). Catalysed by 2-oxoisovalerate dehydrogenase E1 component subunit alpha: pdhA; 2-oxoisovalerate dehydrogenase E1 component subunit beta: PDM29_05570; 2-oxoisovalerate dehydrogenase E1 component: PDM29_20305.
* 2-Oxobutanoate <=> 2-(alpha-Hydroxypropyl)thiamine diphosphate. 2-Oxobutanoate + Thiamin diphosphate <=> 2-(alpha-Hydroxypropyl)thiamine diphosphate + CO2 (R10996, EC 1.2.4.4). Catalysed by 2-oxoisovalerate dehydrogenase E1 component subunit alpha: pdhA; 2-oxoisovalerate dehydrogenase E1 component subunit beta: PDM29_05570; 2-oxoisovalerate dehydrogenase E1 component: PDM29_20305.
* 2-(alpha-Hydroxypropyl)thiamine diphosphate <=> Enzyme N6-(S-propyldihydrolipoyl)lysine. 2-(alpha-Hydroxypropyl)thiamine diphosphate + Enzyme N6-(lipoyl)lysine <=> Enzyme N6-(S-propyldihydrolipoyl)lysine + Thiamin diphosphate (R10997, EC 1.2.4.4). Catalysed by 2-oxoisovalerate dehydrogenase E1 component subunit alpha: pdhA; 2-oxoisovalerate dehydrogenase E1 component subunit beta: PDM29_05570; 2-oxoisovalerate dehydrogenase E1 component: PDM29_20305.
* (S)-3-Methyl-2-oxopentanoic acid <=> L-Isoleucine. L-Isoleucine + NAD+ + H2O <=> (S)-3-Methyl-2-oxopentanoic acid + Ammonia + NADH + H+ (R02196, EC 1.4.1.9). Catalysed by leucine dehydrogenase: PDM29_01630.
* (S)-3-Methyl-2-oxopentanoic acid <=> [Dihydrolipoyllysine-residue (2-methylpropanoyl)transferase] S-(2-methylbutanoyl)dihydrolipoyllysine. (S)-3-Methyl-2-oxopentanoic acid + Enzyme N6-(lipoyl)lysine <=> [Dihydrolipoyllysine-residue (2-methylpropanoyl)transferase] S-(2-methylbutanoyl)dihydrolipoyllysine + CO2 (R04225, EC 1.2.4.4). Catalysed by 2-oxoisovalerate dehydrogenase E1 component subunit alpha: pdhA; 2-oxoisovalerate dehydrogenase E1 component subunit beta: PDM29_05570; 2-oxoisovalerate dehydrogenase E1 component: PDM29_20305.
* (S)-2-Methylbutanoyl-CoA <=> [Dihydrolipoyllysine-residue (2-methylpropanoyl)transferase] S-(2-methylbutanoyl)dihydrolipoyllysine. (S)-2-Methylbutanoyl-CoA + Enzyme N6-(dihydrolipoyl)lysine <=> CoA + [Dihydrolipoyllysine-residue (2-methylpropanoyl)transferase] S-(2-methylbutanoyl)dihydrolipoyllysine (R03174, EC 2.3.1.168). Catalysed by 2-oxoisovalerate dehydrogenase E2 component (dihydrolipoyl transacylase): PDM29_05580.
* alpha-D-Glucose <=> D-Fructose (R00878, EC 5.3.1.5). Catalysed by xylose isomerase: xylA (PDM29_17905).
* D-Fructose <=> D-Fructose 6-phosphate. ATP + D-Fructose <=> ADP + D-Fructose 6-phosphate (R00760, EC 2.7.1.4). Catalysed by fructokinase: PDM29_16070.
* D-Fructose 1-phosphate <=> Glycerone phosphate. D-Fructose 1-phosphate <=> Glycerone phosphate + D-Glyceraldehyde (R02568, EC 4.1.2.13). Catalysed by fructose-bisphosphate aldolase, class I: PDM29_02980.
* D-Mannose <=> D-Mannose 6-phosphate. Protein N(pi)-phospho-L-histidine + D-Mannose <=> Protein histidine + D-Mannose 6-phosphate (R02630, EC 2.7.1.191). Catalysed by mannose PTS system EIIA component: PDM29_12360.
* alpha-D-Glucose <=> beta-D-Glucose (R01602, EC 5.1.3.3). Catalysed by aldose 1-epimerase: PDM29_17860.
* beta-D-Glucose <=> beta-D-Glucose 6-phosphate. ATP + beta-D-Glucose <=> ADP + beta-D-Glucose 6-phosphate (R01600, EC 2.7.1.2). Catalysed by glucokinase: PDM29_03965, glk, PDM29_16035.
* CTP <=> CMP. CTP + H2O <=> CMP + Diphosphate (R00515, EC 3.6.1.9, 3.6.1.-). Catalysed by nucleoside triphosphate diphosphatase: mazG; nucleoside triphosphate pyrophosphatase: PDM29_01265.
* CMP <=> Cytosine. CMP + H2O <=> Cytosine + D-Ribose 5-phosphate (R00510, EC 3.2.2.10). Catalysed by pyrimidine/purine-5'-nucleotide nucleosidase: ppnN.
* CMP <=> Cytidine. CMP + H2O <=> Cytidine + Orthophosphate (R00511, EC 3.1.3.5). Catalysed by 5'-nucleotidase: PDM29_20130; 5'/3'-nucleotidase: surE.
* Uracil <=> Cytosine. Cytosine + H2O <=> Uracil + Ammonia (R00974, EC 3.5.4.1). Catalysed by cytosine/creatinine deaminase: PDM29_04145.
* CDP <=> CMP. ATP + CMP <=> ADP + CDP (R00512, EC 2.7.4.25). Catalysed by CMP/dCMP kinase: cmk (PDM29_15555).
* dCTP <=> dUTP. dCTP + H2O <=> dUTP + Ammonia (R02325, EC 3.5.4.13). Catalysed by dCTP deaminase: dcd (PDM29_01095).
* dUDP <=> dUMP. ATP + dUMP <=> ADP + dUDP (R02098, EC 2.7.4.9). Catalysed by dTMP kinase: tmk.
* L-Serine <=> Dehydroalanine. L-Serine <=> Dehydroalanine + H2O (R00590, EC 4.3.1.17). Catalysed by L-serine dehydratase: PDM29_02120.
* L-Serine <=> L-Cysteine. L-Serine + Hydrogen sulfide <=> L-Cysteine + H2O (R00891, EC 4.2.1.22). Catalysed by cystathionine beta-synthase: PDM29_10230.
* L-Serine <=> 5,10-Methylenetetrahydromethanopterin. L-Serine + 5,6,7,8-Tetrahydromethanopterin <=> 5,10-Methylenetetrahydromethanopterin + Glycine + H2O (R09099, EC 2.1.2.1). Catalysed by glycine hydroxymethyltransferase: PDM29_10640.
* Chitin <=> N-Acetyl-D-glucosamine. Chitin + H2O <=> N-Acetyl-D-glucosamine + Chitin (R01206, EC 3.2.1.14). Catalysed by chitinase: PDM29_00775.
* N-Acetyl-D-glucosamine <=> N-Acetyl-alpha-D-glucosamine 1-phosphate. N-Acetyl-D-glucosamine + ATP <=> N-Acetyl-alpha-D-glucosamine 1-phosphate + ADP (R08968, EC 2.7.1.162, 2.7.1.-). Catalysed by N-acetylmuramate 1-kinase: PDM29_12480.
* Chitin <=> Chitobiose. Chitin + H2O <=> Chitobiose + Chitin (R02334, EC 3.2.1.14). Catalysed by chitinase: PDM29_00775.
* Chitobiose <=> N-Acetyl-D-glucosamine. Chitobiose + H2O <=> 2 N-Acetyl-D-glucosamine (R00022, EC 3.2.1.52). Catalysed by beta-N-acetylhexosaminidase: nagZ (PDM29_01710); hexosaminidase: PDM29_03975.
* Uroporphyrinogen I <=> Coproporphyrinogen I. Uroporphyrinogen I <=> Coproporphyrinogen I + 4 CO2 (R04972, EC 4.1.1.37). Catalysed by uroporphyrinogen decarboxylase: hemE.
* Heme <=> Heme O. Heme + H2O + trans,trans-Farnesyl diphosphate <=> Heme O + Diphosphate (R07411, EC 2.5.1.141). Catalysed by heme o synthase: cyoE (PDM29_09285).
* Heme O <=> Heme A. Heme O + H2O + 2 Acceptor <=> Heme A + 2 Reduced acceptor (R07412, EC 1.17.99.9). Catalysed by heme a synthase: PDM29_09280.
* Hydroxyproline <=> L-1-Pyrroline-3-hydroxy-5-carboxylate. Hydroxyproline + NAD+ <=> L-1-Pyrroline-3-hydroxy-5-carboxylate + NADH + H+ (R03291, EC 1.5.1.2). Catalysed by pyrroline-5-carboxylate reductase: proC.
* Hydroxyproline <=> L-1-Pyrroline-3-hydroxy-5-carboxylate. Hydroxyproline + NADP+ <=> L-1-Pyrroline-3-hydroxy-5-carboxylate + NADPH + H+ (R03293, EC 1.5.1.2). Catalysed by pyrroline-5-carboxylate reductase: proC.
* alpha-D-Ribose 1-phosphate <=> D-Ribose 5-phosphate (R01057, EC 5.4.2.2). Catalysed by phosphomannomutase / phosphoglucomutase: PDM29_09085, PDM29_10305.
* UMP <=> UTP. UTP + H2O <=> UMP + Diphosphate (R00662, EC 3.6.1.9, 3.6.1.-). Catalysed by nucleoside triphosphate diphosphatase: mazG; nucleoside triphosphate pyrophosphatase: PDM29_01265; UTP pyrophosphatase: PDM29_01610.
* UMP <=> Uridine. UMP + H2O <=> Uridine + Orthophosphate (R00963, EC 3.1.3.5). Catalysed by 5'-nucleotidase: PDM29_20130; 5'/3'-nucleotidase: surE.
* UMP <=> Uracil. UMP + Diphosphate <=> Uracil + 5-Phospho-alpha-D-ribose 1-diphosphate (R00966, EC 2.4.2.9). Catalysed by uracil phosphoribosyltransferase: upp (PDM29_15175).
* UMP <=> Uracil. UMP + H2O <=> Uracil + D-Ribose 5-phosphate (R12955, EC 3.2.2.10). Catalysed by pyrimidine/purine-5'-nucleotide nucleosidase: ppnN.
* Riboflavin <=> FMN. FMN + H2O <=> Riboflavin + Orthophosphate (R00548, EC 3.1.3.102, 3.1.3.2). Catalysed by acid phosphatase (class A): PDM29_07465, PDM29_18755; FMN hydrolase / 5-amino-6-(5-phospho-D-ribitylamino)uracil phosphatase: PDM29_08925.
* Thiamin diphosphate <=> Thiamin monophosphate. Thiamin diphosphate + H2O <=> Thiamin monophosphate + Orthophosphate (R00615, EC 3.6.1.-). Catalysed by ribosome biogenesis GTPase / thiamine phosphate phosphatase: rsgA.
* Thiamin diphosphate <=> Thiamin triphosphate. Thiamin diphosphate + ADP <=> Thiamin triphosphate + AMP (R11319, EC 2.7.4.3). Catalysed by adenylate kinase: PDM29_03355.
* 1-Phosphatidyl-D-myo-inositol <=> Inositol 1-phosphate. 1-Phosphatidyl-D-myo-inositol + H2O <=> Inositol 1-phosphate + 1,2-Diacyl-sn-glycerol (R03332, EC 3.1.4.3). Catalysed by phospholipase C: PDM29_08285.
* Inositol 1-phosphate <=> myo-Inositol. Inositol 1-phosphate + H2O <=> myo-Inositol + Orthophosphate (R01185, EC 3.1.3.25). Catalysed by myo-inositol-1(or 4)-monophosphatase: PDM29_00165.
* Menaquinone <=> Menaquinol. Menaquinone + H+ + NADH <=> Menaquinol + NAD+ (R02964, EC 1.6.5.2). Catalysed by NAD(P)H dehydrogenase (quinone): wrbA (PDM29_11320).
* 2-Polyprenyl-6-methoxyphenol <=> 2-Polyprenyl-6-methoxy-1,4-benzoquinone. 2-Polyprenyl-6-methoxyphenol + Oxygen <=> 2-Polyprenyl-6-methoxy-1,4-benzoquinone + H2O (R08773, EC 1.14.13.-). Catalysed by 2-octaprenyl-6-methoxyphenol hydroxylase: ubiH.
* 2-Polyprenyl-6-methoxy-1,4-benzoquinone <=> 2-Polyprenyl-3-methyl-6-methoxy-1,4-benzoquinone. 2-Polyprenyl-6-methoxy-1,4-benzoquinone + S-Adenosyl-L-methionine <=> 2-Polyprenyl-3-methyl-6-methoxy-1,4-benzoquinone + S-Adenosyl-L-homocysteine (R08774). Catalysed by demethylmenaquinone methyltransferase / 2-methoxy-6-polyprenyl-1,4-benzoquinol methylase: ubiE.
* 2-Polyprenyl-3-methyl-6-methoxy-1,4-benzoquinone <=> 2-Polyprenyl-3-methyl-5-hydroxy-6-methoxy-1,4-benzoquinone. 2-Polyprenyl-3-methyl-6-methoxy-1,4-benzoquinone + Reduced acceptor + Oxygen <=> 2-Polyprenyl-3-methyl-5-hydroxy-6-methoxy-1,4-benzoquinone + Acceptor + H2O (R08775, EC 1.14.13.-). Catalysed by 3-demethoxyubiquinol 3-hydroxylase: PDM29_11150; 3-demethoxyubiquinol 3-hydroxylase: coq7.
* Links Ubiquinol and Ubiquinone. 2 Ubiquinol + Oxygen + 4 H+ <=> 2 Ubiquinone + 2 H2O + 4 H+ (R11325, EC 7.1.1.7). Catalysed by cytochrome bd ubiquinol oxidase subunit I: PDM29_06485, PDM29_20630; cytochrome bd ubiquinol oxidase subunit II: cydB (PDM29_06480), cydB (PDM29_20635).
* Links Ubiquinol and Ubiquinone. 2 Ubiquinol + Oxygen + 8 H+ <=> 2 Ubiquinone + 2 H2O + 8 H+ (R11335, EC 7.1.1.3). Catalysed by cytochrome o ubiquinol oxidase subunit II: cyoA (PDM29_13370); cytochrome o ubiquinol oxidase subunit I: cyoB (PDM29_13375).
* meso-2,6-Diaminoheptanedioate <=> UDP-N-acetylmuramoyl-L-alanyl-gamma-D-glutamyl-meso-2,6-diaminopimelate. ATP + UDP-N-acetylmuramoyl-L-alanyl-D-glutamate + meso-2,6-Diaminoheptanedioate <=> ADP + Orthophosphate + UDP-N-acetylmuramoyl-L-alanyl-gamma-D-glutamyl-meso-2,6-diaminopimelate (R02788, EC 6.3.2.13). Catalysed by UDP-N-acetylmuramoyl-L-alanyl-D-glutamate--2,6-diaminopimelate ligase: PDM29_10760.
* UDP-N-acetylmuramoyl-L-alanyl-gamma-D-glutamyl-meso-2,6-diaminopimelate <=> UDP-N-acetylmuramoyl-L-alanyl-D-glutamyl-6-carboxy-L-lysyl-D-alanyl-D-alanine. ATP + UDP-N-acetylmuramoyl-L-alanyl-gamma-D-glutamyl-meso-2,6-diaminopimelate + D-Alanyl-D-alanine <=> ADP + Orthophosphate + UDP-N-acetylmuramoyl-L-alanyl-D-glutamyl-6-carboxy-L-lysyl-D-alanyl-D-alanine (R04617, EC 6.3.2.10). Catalysed by UDP-N-acetylmuramoyl-tripeptide--D-alanyl-D-alanine ligase: murF (PDM29_10765).
* UDP-N-acetylmuramoyl-L-alanyl-D-glutamyl-6-carboxy-L-lysyl-D-alanyl-D-alanine <=> Undecaprenyl-diphospho-N-acetylmuramoyl-L-alanyl-D-glutamyl-meso-2,6-diaminopimeloyl-D-alanyl-D-alanine. UDP-N-acetylmuramoyl-L-alanyl-D-glutamyl-6-carboxy-L-lysyl-D-alanyl-D-alanine + di-trans,poly-cis-Undecaprenyl phosphate <=> UMP + Undecaprenyl-diphospho-N-acetylmuramoyl-L-alanyl-D-glutamyl-meso-2,6-diaminopimeloyl-D-alanyl-D-alanine (R05630, EC 2.7.8.13). Catalysed by phospho-N-acetylmuramoyl-pentapeptide-transferase: mraY (PDM29_10770).
* Undecaprenyl-diphospho-N-acetylmuramoyl-L-alanyl-D-glutamyl-meso-2,6-diaminopimeloyl-D-alanyl-D-alanine <=> Undecaprenyl-diphospho-N-acetylmuramoyl-(N-acetylglucosamine)-L-alanyl-D-glutamyl-meso-2,6-diaminopimeloyl-D-alanyl-D-alanine. Undecaprenyl-diphospho-N-acetylmuramoyl-L-alanyl-D-glutamyl-meso-2,6-diaminopimeloyl-D-alanyl-D-alanine + UDP-N-acetyl-alpha-D-glucosamine <=> Undecaprenyl-diphospho-N-acetylmuramoyl-(N-acetylglucosamine)-L-alanyl-D-glutamyl-meso-2,6-diaminopimeloyl-D-alanyl-D-alanine + UDP (R05032, EC 2.4.1.227). Catalysed by UDP-N-acetylglucosamine--N-acetylmuramyl-(pentapeptide) pyrophosphoryl-undecaprenol N-acetylglucosamine transferase: murG (PDM29_10780).
* UDP-glucose <=> D-Glucose 1-phosphate. UDP-glucose + H2O <=> UMP + D-Glucose 1-phosphate (R00287, EC 3.6.1.9). Catalysed by nucleoside triphosphate diphosphatase: mazG.
* Sucrose <=> D-Glucose + D-Fructose. Sucrose + H2O <=> D-Fructose + D-Glucose (R00801, EC 3.2.1.20). Catalysed by alpha-glucosidase: PDM29_12670, PDM29_12680.
* alpha,alpha-Trehalose <=> D-Glucose. alpha,alpha-Trehalose + H2O <=> 2 D-Glucose (R00010, EC 3.2.1.28). Catalysed by alpha,alpha-trehalase: treA (PDM29_13260).
* UDP-glucose <=> alpha,alpha'-Trehalose 6-phosphate. UDP-glucose + alpha-D-Glucose 6-phosphate <=> UDP + alpha,alpha'-Trehalose 6-phosphate (R02737, EC 2.4.1.15). Catalysed by trehalose 6-phosphate synthase: otsA (PDM29_02650).
* alpha,alpha'-Trehalose 6-phosphate <=> alpha,alpha-Trehalose. alpha,alpha'-Trehalose 6-phosphate + H2O <=> alpha,alpha-Trehalose + Orthophosphate (R02778, EC 3.1.3.12). Catalysed by trehalose 6-phosphate phosphatase: otsB (PDM29_02640).
* Cellobiose <=> D-Glucose. Cellobiose + H2O <=> 2 D-Glucose (R00306, EC 3.2.1.21). Catalysed by beta-glucosidase: PDM29_05175, PDM29_07895, PDM29_09345, PDM29_17875, PDM29_17900, PDM29_18895.
* Cellodextrin <=> Cellobiose. Cellodextrin + (n-2) H2O <=> (n-2) D-Glucose + Cellobiose (R02887, EC 3.2.1.21). Catalysed by beta-glucosidase: PDM29_05175, PDM29_07895, PDM29_09345, PDM29_17875, PDM29_17900, PDM29_18895.
* beta-D-Glucoside <=> D-Glucose. beta-D-Glucoside + H2O <=> D-Glucose + ROH (R03527, EC 3.2.1.21). Catalysed by beta-glucosidase: PDM29_05175, PDM29_07895, PDM29_09345, PDM29_17875, PDM29_17900, PDM29_18895.
* O-Succinyl-L-homoserine <=> 2-Oxobutanoate. O-Succinyl-L-homoserine + H2O <=> 2-Oxobutanoate + Succinate + Ammonia (R00999, EC 2.5.1.48). Catalysed by cystathionine gamma-synthase: PDM29_02135.
* O-Succinyl-L-homoserine <=> L-Homocysteine. O-Succinyl-L-homoserine + Hydrogen sulfide <=> L-Homocysteine + Succinate (R01288, EC 2.5.1.48). Catalysed by cystathionine gamma-synthase: PDM29_02135.
* (Indol-3-yl)acetamide <=> Indole-3-acetate. (Indol-3-yl)acetamide + H2O <=> Indole-3-acetate + Ammonia (R03096, EC 3.5.1.4). Catalysed by amidase: PDM29_11640.
* L-Formylkynurenine <=> Formylanthranilate. L-Formylkynurenine + H2O <=> Formylanthranilate + L-Alanine (R03936, EC 3.7.1.3). Catalysed by kynureninase: kynU.
* Anthranilate <=> L-Kynurenine. L-Kynurenine + H2O <=> Anthranilate + L-Alanine (R00987, EC 3.7.1.3). Catalysed by kynureninase: kynU.
* 3-Hydroxyanthranilate <=> Cinnavalininate. 2 3-Hydroxyanthranilate + 4 Oxygen <=> Cinnavalininate + 2 Superoxide + 2 Hydrogen peroxide + 2 H+ (R02670, EC 1.11.1.21, 1.11.1.6). Catalysed by catalase: PDM29_01920, PDM29_08915; catalase-peroxidase: katG.
* Nicotinate D-ribonucleotide <=> Nicotinate. Nicotinate D-ribonucleotide + Diphosphate + ADP + Orthophosphate <=> Nicotinate + 5-Phospho-alpha-D-ribose 1-diphosphate + ATP + H2O + H+ (R01724, EC 6.3.4.21). Catalysed by nicotinate phosphoribosyltransferase: pncB (PDM29_10615).
* Nicotinate <=> Nicotinamide. Nicotinamide + H2O <=> Nicotinate + Ammonia (R01268, EC 3.5.1.19). Catalysed by nicotinamidase/pyrazinamidase: pncA (PDM29_08610).
* Nicotinate D-ribonucleotide <=> Deamino-NAD+. Deamino-NAD+ + H2O <=> AMP + Nicotinate D-ribonucleotide (R03004, EC 3.6.1.22, 3.6.1.9). Catalysed by NAD+ diphosphatase: nudC (PDM29_05310); nucleoside triphosphate diphosphatase: mazG.
* Nicotinate D-ribonucleotide <=> Nicotinate D-ribonucleoside. Nicotinate D-ribonucleotide + H2O <=> Nicotinate D-ribonucleoside + Orthophosphate (R03346, EC 3.1.3.5). Catalysed by 5'-nucleotidase: PDM29_20130; 5'/3'-nucleotidase: surE.
* NAD+ <=> NADP+. ATP + NAD+ <=> ADP + NADP+ (R00104, EC 2.7.1.23). Catalysed by NAD+ kinase: PDM29_20135.
* NAD+ <=> NADP+. NADPH + NAD+ + H+ <=> NADP+ + NADH + H+ (R13176, EC 7.1.1.1). Catalysed by proton-translocating NAD(P)+ transhydrogenase subunit alpha: PDM29_11260, PDM29_11280; proton-translocating NAD(P)+ transhydrogenase subunit beta: PDM29_11285.
* dGDP <=> dGTP. dGTP + Pyruvate <=> dGDP + Phosphoenolpyruvate (R01858, EC 2.7.1.40). Catalysed by pyruvate kinase: pyk.
* dGDP <=> dGMP. ATP + dGMP <=> ADP + dGDP (R02090, EC 2.7.4.8). Catalysed by guanylate kinase: gmk.
* dCDP <=> dCMP. ATP + dCMP <=> ADP + dCDP (R01665, EC 2.7.4.25). Catalysed by CMP/dCMP kinase: cmk.
* 4-Methyl-2-oxopentanoate <=> L-Leucine. L-Leucine + H2O + NAD+ <=> 4-Methyl-2-oxopentanoate + Ammonia + NADH + H+ (R01088, EC 1.4.1.9). Catalysed by leucine dehydrogenase: PDM29_01630.
* Links Enzyme N6-(lipoyl)lysine + 4-Methyl-2-oxopentanoate and [Dihydrolipoyllysine-residue (2-methylpropanoyl)transferase] S-(3-methylbutanoyl)dihydrolipoyllysine. 4-Methyl-2-oxopentanoate + Enzyme N6-(lipoyl)lysine <=> [Dihydrolipoyllysine-residue (2-methylpropanoyl)transferase] S-(3-methylbutanoyl)dihydrolipoyllysine + CO2 (R01702, EC 1.2.4.4). Catalysed by 2-oxoisovalerate dehydrogenase E1 component subunit alpha: pdhA; 2-oxoisovalerate dehydrogenase E1 component subunit beta: PDM29_05570; 2-oxoisovalerate dehydrogenase E1 component: PDM29_20305.
* L-Alanine <=> D-Alanine (R00401, EC 5.1.1.1). Catalysed by alanine racemase: alr (PDM29_10030).
* Formate <=> Oxalate. Oxalate <=> Formate + CO2 (R00522, EC 4.1.1.2). Catalysed by oxalate decarboxylase: PDM29_00375.
* L-Citrulline <=> L-Arginine. L-Arginine + H2O <=> L-Citrulline + Ammonia (R00552, EC 3.5.3.6). Catalysed by arginine deiminase: arcA (PDM29_16945).
* 4-Guanidinobutanamide <=> 4-Guanidinobutanoate. 4-Guanidinobutanamide + H2O <=> 4-Guanidinobutanoate + Ammonia (R03180, EC 3.5.1.4). Catalysed by amidase: PDM29_11640.
* 4-Guanidinobutanal <=> 4-Guanidinobutanoate. 4-Guanidinobutanal + NAD+ + H2O <=> 4-Guanidinobutanoate + NADH + H+ (R03177, EC 1.2.1.54). Catalysed by 4-guanidinobutyraldehyde dehydrogenase / NAD-dependent aldehyde dehydrogenase: PDM29_14245.
* Indole <=> L-Tryptophan. L-Serine + Indole <=> L-Tryptophan + H2O (R00674, EC 4.2.1.20). Catalysed by tryptophan synthase alpha chain: trpA; tryptophan synthase beta chain: trpB.
* Pyridoxal phosphate <=> Pyridoxamine phosphate. Pyridoxamine phosphate + H2O + Oxygen <=> Pyridoxal phosphate + Ammonia + Hydrogen peroxide (R00277, EC 1.4.3.5). Catalysed by pyridoxamine 5'-phosphate oxidase: pdxH.
* Pyridoxamine phosphate <=> Pyridoxamine. ATP + Pyridoxamine <=> ADP + Pyridoxamine phosphate (R02493, EC 2.7.1.35). Catalysed by pyridoxine kinase: pdxY.
* D-Glucono-1,5-lactone <=> D-Glucose. D-Glucose + Ubiquinone <=> D-Glucono-1,5-lactone + Ubiquinol (R06620, EC 1.1.5.2). Catalysed by quinoprotein glucose dehydrogenase: PDM29_19995.
* 2-Dehydro-3-deoxy-D-gluconate <=> (4S)-4,6-Dihydroxy-2,5-dioxohexanoate. 2-Dehydro-3-deoxy-D-gluconate + NAD+ <=> (4S)-4,6-Dihydroxy-2,5-dioxohexanoate + NADH + H+ (R01542, EC 1.1.1.127). Catalysed by 2-dehydro-3-deoxy-D-gluconate 5-dehydrogenase: kduD (PDM29_07410).
* O-Phospho-L-serine <=> L-Cysteine. O-Phospho-L-serine + Hydrogen sulfide <=> L-Cysteine + Orthophosphate (R07274, EC 2.5.1.47). Catalysed by cysteine synthase: cysK, PDM29_04285.
* Thymidine <=> dTMP. ATP + Thymidine <=> ADP + dTMP (R01567, EC 2.7.1.21). Catalysed by thymidine kinase: PDM29_07515.
* dTTP <=> dTMP. dTTP + H2O <=> dTMP + Diphosphate (R11323, EC 3.6.1.9, 3.6.1.-). Catalysed by nucleoside triphosphate diphosphatase: mazG; nucleoside triphosphate pyrophosphatase: PDM29_01265.
* dTMP <=> Thymine. dTMP + H2O <=> Thymine + 2-Deoxy-D-ribose 1-phosphate (R12956, EC 3.2.2.10). Catalysed by pyrimidine/purine-5'-nucleotide nucleosidase: ppnN.
* Thymidine <=> dTMP. dTMP + H2O <=> Thymidine + Orthophosphate (R01569, EC 3.1.3.5). Catalysed by 5'-nucleotidase: PDM29_20130; 5'/3'-nucleotidase: surE.
* 7,8-Diaminononanoate <=> 8-Amino-7-(carboxyamino)nonanoate. 7,8-Diaminononanoate + CO2 <=> 8-Amino-7-(carboxyamino)nonanoate (R12933, EC 6.3.3.3). Catalysed by dethiobiotin synthetase: bioD.
* 3-Hydroxypimeloyl-CoA <=> 3-Oxopimeloyl-CoA. 3-Hydroxypimeloyl-CoA + NAD+ <=> 3-Oxopimeloyl-CoA + NADH + H+ (R05305, EC 1.1.1.35). Catalysed by 3-hydroxyacyl-CoA dehydrogenase / enoyl-CoA hydratase / 3-hydroxybutyryl-CoA epimerase: PDM29_01775; 3-hydroxyacyl-CoA dehydrogenase: PDM29_15600.
* 3-Oxopimeloyl-CoA <=> Glutaryl-CoA. 3-Oxopimeloyl-CoA + CoA <=> Glutaryl-CoA + Acetyl-CoA (R05586, EC 2.3.1.16). Catalysed by acetyl-CoA acyltransferase: PDM29_15595.
* Biotin <=> Biotinyl-5'-AMP. ATP + Biotin <=> Diphosphate + Biotinyl-5'-AMP (R01074, EC 6.3.4.15). Catalysed by BirA family transcriptional regulator, biotin operon repressor / biotin---[acetyl-CoA-carboxylase] ligase: birA (PDM29_08775).
* Biotinyl-5'-AMP <=> Holo-[carboxylase]. Biotinyl-5'-AMP + Apo-[carboxylase] <=> AMP + Holo-[carboxylase] (R05145, EC 6.3.4.15). Catalysed by BirA family transcriptional regulator, biotin operon repressor / biotin---[acetyl-CoA-carboxylase] ligase: birA.
* HCO3- <=> CO2. HCO3- + H+ <=> CO2 + H2O (R10092, EC 4.2.1.1). Catalysed by carbonic anhydrase: can (PDM29_20095).
* Maltose <=> D-Glucose. Maltose + H2O <=> 2 D-Glucose (R00028, EC 3.2.1.20). Catalysed by alpha-glucosidase: PDM29_12670, PDM29_12680.
* S-Adenosyl-L-homocysteine <=> S-Inosyl-L-homocysteine. S-Adenosyl-L-homocysteine + H2O <=> S-Inosyl-L-homocysteine + Ammonia (R00193, EC 3.5.4.28). Catalysed by 5-methylthioadenosine/S-adenosylhomocysteine deaminase: PDM29_00135.
* 7,8-Dihydrobiopterin <=> Biopterin. 7,8-Dihydrobiopterin + NADP+ <=> Biopterin + NADPH + H+ (R12644, EC 1.5.1.33). Catalysed by pteridine reductase: PDM29_04005.
* Tetrahydrobiopterin <=> Biopterin. Tetrahydrobiopterin + 2 NADP+ <=> Biopterin + 2 NADPH + 2 H+ (R01812, EC 1.5.1.33). Catalysed by pteridine reductase: PDM29_04005.
* Tetrahydrobiopterin <=> 4a-Hydroxytetrahydrobiopterin. L-Phenylalanine + Tetrahydrobiopterin + Oxygen <=> L-Tyrosine + 4a-Hydroxytetrahydrobiopterin (R07211, EC 1.14.16.1). Catalysed by phenylalanine-4-hydroxylase: phhA.
* 4a-Hydroxytetrahydrobiopterin <=> Dihydrobiopterin. 4a-Hydroxytetrahydrobiopterin <=> Dihydrobiopterin + H2O (R04734, EC 4.2.1.96). Catalysed by 4a-hydroxytetrahydrobiopterin dehydratase: PDM29_20455.
* Tetrahydrobiopterin <=> 7,8-Dihydrobiopterin. Tetrahydrobiopterin + NADP+ <=> 7,8-Dihydrobiopterin + NADPH + H+ (R11765, EC 1.5.1.3, 1.5.1.33). Catalysed by dihydrofolate reductase: PDM29_11070; pteridine reductase: PDM29_04005.
* Naringenin <=> Naringenin 7-O-beta-D-glucoside. Naringenin 7-O-beta-D-glucoside + H2O <=> Naringenin + beta-D-Glucose (R13081, EC 3.2.1.21). Catalysed by beta-glucosidase: PDM29_05175, PDM29_07895, PDM29_09345, PDM29_17875, PDM29_17900, PDM29_18895.
* (S)-4-Hydroxymandelonitrile <=> Dhurrin. Dhurrin + H2O <=> (S)-4-Hydroxymandelonitrile + beta-D-Glucose (R10035, EC 3.2.1.21). Catalysed by beta-glucosidase: PDM29_05175, PDM29_07895, PDM29_09345, PDM29_17875, PDM29_17900, PDM29_18895.
* Galactosylceramide <=> Sulfatide. Sulfatide + H2O <=> Galactosylceramide + Sulfate (R04856, EC 3.1.6.1). Catalysed by arylsulfatase: PDM29_03910, PDM29_12865, PDM29_12895, PDM29_17000, PDM29_17475.
* Reduced FMN <=> FMN. Reduced FMN + NADP+ <=> FMN + NADPH + H+ (R05706, EC 1.5.1.38). Catalysed by FMN reductase: msuE.
* S-(Hydroxymethyl)glutathione <=> S-Formylglutathione. S-(Hydroxymethyl)glutathione + NAD+ <=> S-Formylglutathione + NADH + H+ (R06983, EC 1.1.1.284). Catalysed by S-(hydroxymethyl)glutathione dehydrogenase / alcohol dehydrogenase: PDM29_03765.
* S-Formylglutathione <=> Formate. S-Formylglutathione + H2O <=> Formate + Glutathione (R00527, EC 3.1.2.12). Catalysed by S-formylglutathione hydrolase: fghA (PDM29_03760).
* Molybdoenzyme molybdenum cofactor <=> Guanylyl molybdenum cofactor. Molybdoenzyme molybdenum cofactor + GTP <=> Guanylyl molybdenum cofactor + Diphosphate (R11581, EC 2.7.7.77). Catalysed by molybdenum cofactor guanylyltransferase: PDM29_17795.
* Molybdoenzyme molybdenum cofactor <=> Cytidylyl molybdenum cofactor. Molybdoenzyme molybdenum cofactor + CTP <=> Cytidylyl molybdenum cofactor + Diphosphate (R11582, EC 2.7.7.76). Catalysed by molybdenum cofactor cytidylyltransferase: PDM29_17830.
* Propanoate <=> Propanoyl-CoA. ATP + Propanoate + CoA <=> AMP + Diphosphate + Propanoyl-CoA (R00925, EC 6.2.1.1, 6.2.1.17). Catalysed by acetyl-CoA synthetase: acs; propionyl-CoA synthetase: prpE (PDM29_11675).
* D-Galactosamine 6-phosphate <=> D-Tagatose 6-phosphate. D-Galactosamine 6-phosphate + H2O <=> D-Tagatose 6-phosphate + Ammonia (R08365, EC 3.5.99.-). Catalysed by D-galactosamine 6-phosphate deaminase/isomerase: PDM29_05865.
* D-Tagatose 6-phosphate <=> D-Tagatose 1,6-bisphosphate. D-Tagatose 6-phosphate + ATP <=> D-Tagatose 1,6-bisphosphate + ADP (R03236, EC 2.7.1.11). Catalysed by ATP-dependent phosphofructokinase / diphosphate-dependent phosphofructokinase: PDM29_03360.
* D-Tagatose 1,6-bisphosphate <=> D-Glyceraldehyde 3-phosphate. D-Tagatose 1,6-bisphosphate <=> Glycerone phosphate + D-Glyceraldehyde 3-phosphate (R01069, EC 4.1.2.40). Catalysed by D-tagatose-1,6-bisphosphate aldolase subunit GatZ/KbaZ: PDM29_05875.
* myo-Inositol 4-phosphate <=> myo-Inositol. myo-Inositol 4-phosphate + H2O <=> myo-Inositol + Orthophosphate (R01186, EC 3.1.3.25). Catalysed by myo-inositol-1(or 4)-monophosphatase: PDM29_00165.
* N-Carbamoylputrescine <=> Putrescine. N-Carbamoylputrescine + H2O <=> Putrescine + CO2 + Ammonia (R01152, EC 3.5.1.53). Catalysed by N-carbamoylputrescine amidase: PDM29_15535.
* 4-Aminobutyraldehyde <=> 4-Aminobutanoate. 4-Aminobutyraldehyde + NAD+ + H2O <=> 4-Aminobutanoate + NADH + H+ (R02549, EC 1.2.1.-). Catalysed by 4-guanidinobutyraldehyde dehydrogenase / NAD-dependent aldehyde dehydrogenase: PDM29_14245.
* 3,4-Dihydroxymandelaldehyde <=> 3,4-Dihydroxyphenylethyleneglycol. 3,4-Dihydroxyphenylethyleneglycol + NAD+ <=> 3,4-Dihydroxymandelaldehyde + NADH + H+ (R04880, EC 1.1.1.1). Catalysed by S-(hydroxymethyl)glutathione dehydrogenase / alcohol dehydrogenase: PDM29_03765; alcohol dehydrogenase, propanol-preferring: adhP, PDM29_18245.
* Creatinine <=> N-Methylhydantoin. Creatinine + H2O <=> N-Methylhydantoin + Ammonia (R02922, EC 3.5.4.21). Catalysed by cytosine/creatinine deaminase: PDM29_04145.
* L-Glutamate 5-semialdehyde <=> L-Glutamate. L-Glutamate 5-semialdehyde + NAD+ + H2O <=> L-Glutamate + NADH + H+ (R00245, EC 1.2.1.88). Catalysed by RHH-type transcriptional regulator, proline utilization regulon repressor / proline dehydrogenase / delta 1-pyrroline-5-carboxylate dehydrogenase: putA.
* 3'-Phosphoadenylyl sulfate <=> Adenylyl sulfate. 3'-Phosphoadenylyl sulfate + H2O <=> Adenylyl sulfate + Orthophosphate (R00508, EC 3.1.3.7). Catalysed by 3'(2'), 5'-bisphosphate nucleotidase: cysQ (PDM29_02260).
* sn-Glycerol 3-phosphate <=> Glycerone phosphate. sn-Glycerol 3-phosphate + NAD+ <=> Glycerone phosphate + NADH + H+ (R00842, EC 1.1.1.94). Catalysed by glycerol-3-phosphate dehydrogenase (NAD(P)+): PDM29_08000.
